One subsystem of AGORA2 Pseudomonas aeruginosa UCBPP PA14, a genome-scale metabolic model of Pseudomonas aeruginosa UCBPP PA14, version 2.01: 50 reactions and 99 genes.
Reactions are grouped by the subsystem they have in other AGORA2 strains.

- trans-4-hydroxy-L-proline <-> cis-4-Hydroxy-D-proline in the cytoplasm. trans-4-Hydroxy-L-proline 2-epimerase (EC 5.1.1.8), encoded by PA14_RS19435 or WP_003137638.1.
- cis-4-Hydroxy-D-proline + O2 -> 1-Pyrroline-4-hydroxy-2-carboxylate + Hydrogen peroxide + H+ in the cytoplasm. cis-4-Hydroxy-D-proline:oxygen oxidoreductase (deaminating) (EC 1.4.3.3), encoded by PA14_RS19440 or WP_003140419.1.
- 1-Pyrroline-4-hydroxy-2-carboxylate + H2O + H+ <-> 2,5-Dioxopentanoate + Ammonium in the cytoplasm. 1-Pyrroline-4-hydroxy-2-carboxylate aminohydrolase (decyclizing) (EC 3.5.4.22), encoded by PA14_RS19510 or PA14_RS04610.
- 5-Deoxyadenosine + H2O -> 5-deoxyribose + Adenine in the cytoplasm. 5-deoxyadenosine nuclosidase, no gene assigned.
- trans-Aconitate + S-Adenosyl-L-methionine -> E-3-carboxy-2-pentenedioate 6-methyl ester + S-Adenosyl-L-homocysteine in the cytoplasm. Trans-aconitate methyltransferase (EC 2.1.1.144), encoded by PA14_RS12850 or WP_003139041.1.
- S-Adenosyl-L-methionine + [Myeline basic protein] L-arginine <-> S-Adenosyl-L-homocysteine + H+ + [Myeline basic protein] N(omega)-methyl-L-arginine in the cytoplasm. S-Adenosyl-L-methionine:[myelin-basic-protein]-arginine N-omega methyltransferase, encoded by WP_003139920.1.
- N(2)-acetyl-L-ornithine + 2-Oxoglutarate <-> 2-acetamido-5-oxopentanoate + L-glutamate in the cytoplasm. acetylornithine transaminase (EC 2.6.1.11), encoded by 208963.12.695_7.peg.
- ATP + L-glutamate -> ADP + L-Glutamate 5-phosphate in the cytoplasm. glutamate 5-kinase (EC 2.7.2.11), encoded by 208963.12.4957.peg.
- L-Glutamate 5-phosphate + H+ + NADPH <-> L-Glutamate 5-semialdehyde + NADP+ + phosphate in the cytoplasm. Glutamate-5-semialdehyde dehydrogenase, reversible (EC 1.2.1.41), encoded by 208963.12.983.peg.
- 2-Oxocarboxylate + Ornithine <-> L-Glutamate 5-semialdehyde + H+ + L-2-Amino acid in the cytoplasm. L-Ornithine:2-oxo-acid aminotransferase, encoded by WP_003138011.1.
- 2-Oxoglutarate + Ornithine <-> 3,4-Dihydro-2H-Pyrrole-2-carboxylate + L-glutamate + H2O + H+ in the cytoplasm. L-ornithine:2-oxoglutarate aminotransferase, encoded by WP_003138011.1.
- N(2)-acetyl-L-ornithine + L-glutamate <-> N-acetyl-L-glutamate(2-) + Ornithine in the cytoplasm. ornithine transacetylase (EC 2.3.1.35), encoded by 208963.12.5642_17.peg or 208963.12.5836_17.peg.
- N-acetyl-L-glutamate(2-) + ATP -> N-acetyl-L-gamma-glutamyl phosphate(3-) + ADP in the cytoplasm. acetylglutamate kinase (EC 2.7.2.8), encoded by 208963.12.4700_19_1.peg.
- 4-Aminobutanoate + L-arginine <-> 4-Guanidinobutanoate + Ornithine in the cytoplasm. L-Arginine:glycine amidinotransferase, encoded by PA14_RS11340 or WP_003090868.1.
- 4-Guanidinobutanoate + H2O <-> 4-Aminobutanoate + Urea in the cytoplasm. 4-Guanidinobutanoate amidinohydrolase, encoded by PA14_RS02310 or WP_003084657.1.
- H2O + 2 H+ + Urea -> CO2 + 2 Ammonium in the cytoplasm. urease (EC 3.5.1.5), encoded by (PA14_RS26290 and PA14_RS26305 and PA14_RS26300) or ((WP_003135457.1 or PA14_RS26425) and PA14_RS26285 and (PA14_RS26430 or WP_003095528.1) and (PA14_RS26435 or WP_003095530.1)) or PA14_RS01565 or PA14_RS19670 or WP_003086694.1.
- 2-Oxoglutarate + Ornithine -> L-Glutamate 5-semialdehyde + L-glutamate in the cytoplasm. ornithine transaminase (EC 2.6.1.13), encoded by WP_003138011.1.
- S-Adenosyl-L-methionine + H+ -> S-Adenosylmethioninamine + CO2 in the cytoplasm. Adenosylmethionine Decarboxylase (EC 4.1.1.50), encoded by PA14_RS03375 or PA14_RS25805.
- Allophanate + H2O + 3 H+ -> 2 CO2 + 2 Ammonium in the cytoplasm. allophanate hydrolase (EC 3.5.1.54), encoded by WP_011666680.1 or WP_003141340.1 or WP_003084819.1 or WP_003084817.1 or WP_003110333.1 or WP_003139592.1 or ((PA14_RS15180 or PA14_RS02600 or PA14_RS23865) and (PA14_RS23860 or PA14_RS15185 or PA14_RS02605)).
- 4-Guanidinobutanamide + H2O -> 4-Guanidinobutanoate + Ammonium in the cytoplasm. amidase (EC 3.5.1.4), encoded by PA14_RS08255 or PA14_RS07135 or PA14_RS05960.
- H2O + 2-Phenylacetamide -> Ammonium + phenylacetate in the cytoplasm. amidase (EC 3.5.1.4), encoded by PA14_RS08255 or PA14_RS05960 or PA14_RS07135.
- Acetamide + H2O -> Acetate + Ammonium in the cytoplasm. amidase (EC 3.5.1.4), encoded by PA14_RS07135 or PA14_RS05960 or PA14_RS08255.
- Acrylamide + H2O -> acrylate + Ammonium in the cytoplasm. amidase (EC 3.5.1.4), encoded by PA14_RS08255 or PA14_RS07135 or PA14_RS05960.
- L-arginine + H2O -> L-citrulline + Ammonium in the cytoplasm. Arginine deiminase (EC 3.5.3.6), encoded by PA14_RS27855 or WP_003141895.1 or WP_003141895.1 or PA14_RS27855.
- L-arginine + H+ -> agmatinium(2+) + CO2 in the cytoplasm. arginine decarboxylase (EC 4.1.1.19), encoded by PA14_RS26160 or WP_003095365.1.
- agmatinium(2+) + H2O -> N-Carbamoylputrescine + Ammonium in the cytoplasm. Agmantine deiminase (EC 3.5.3.12), encoded by WP_003121701.1 or PA14_RS01560 or PA14_RS19660.
- H2O + 2 H+ + N-Carbamoylputrescine -> CO2 + Ammonium + Putrescine in the cytoplasm. N-Carbamoylputrescine amidase (EC 3.5.1.53), no gene assigned.
- Putrescine + Spermidine <-> trimethylenediaminium + Homospermidine in the cytoplasm. Spermidine:putrescine 4-aminobutyltransferase, encoded by WP_003141955.1 or WP_003141764.1.
- 2 Putrescine <-> Homospermidine + Ammonium in the cytoplasm. Putrescine:putrescine 4-aminobutyltransferase (ammonia-forming), encoded by WP_003141955.1.
- agmatinium(2+) + H2O -> Putrescine + Urea in the cytoplasm. agmatinase (EC 3.5.3.11), encoded by WP_003087022.1 or WP_003104498.1.
- L-arginine <-> D-arginine in the cytoplasm. Arginine racemase, encoded by PA14_RS17075 or PA14_RS27945 or PA14_RS10170.
- L-arginine + Succinyl-CoA -> CoA + H+ + N2-Succinyl-L-arginine in the cytoplasm. Arginine succinyltransferase (EC 2.3.1.109), encoded by WP_003110258.1 or PA14_RS21450.
- 2 H2O + 2 H+ + N2-Succinyl-L-arginine -> CO2 + 2 Ammonium + N2-Succinyl-L-ornithine in the cytoplasm. Succinylarginine dihydrolase (EC 2.6.1.69), encoded by PA14_RS21440 or WP_003140816.1 or WP_003141895.1 or PA14_RS27855.
- 2-Oxoglutarate + N2-Succinyl-L-ornithine -> L-glutamate + N2-Succinyl-L-glutamate 5-semialdehyde in the cytoplasm. Succinylornithine transaminase (EC 2.6.1.81), encoded by PA14_RS21460.
- H2O + NAD+ + N2-Succinyl-L-glutamate 5-semialdehyde -> 2 H+ + NADH + N2-Succinyl-L-glutamate in the cytoplasm. Succinylglutamic semialdehyde dehydrogenase (EC 1.2.1.71), encoded by PA14_RS21445.
- H2O + N2-Succinyl-L-glutamate -> L-glutamate + Succinate in the cytoplasm. Succinylglutamate desuccinylase (EC 3.5.1.96), encoded by WP_003085962.1 or PA14_RS21430 or PA14_RS21430 or WP_003085962.1.
- ATP + CO2 + Ammonium <-> ADP + Carbamoyl phosphate + 2 H+ in the cytoplasm. Carbamate kinase (EC 2.7.2.2), encoded by WP_003096199.1 or PA14_RS27865.
- N(2)-acetyl-L-ornithine + Carbamoyl phosphate -> N-Acetyl-L-citrulline + phosphate in the cytoplasm. N-acetylornithine carbamoyltransferase (EC 2.1.3.9), encoded by PA14_RS02860 or WP_003110216.1.
- creatinine + H2O + H+ <-> N-Methylhydantoin + Ammonium in the cytoplasm. Creatinine iminohydrolase, encoded by PA14_RS04620 or PA14_RS04655 or WP_003093299.1.
- 2-Oxoglutarate + erythro-4-hydroxy-L-glutamate(1-) -> 4-hydroxy-2-oxoglutarate(2-) + L-glutamate in the cytoplasm. L-Erythro-4-Hydroxyglutamate:2-Oxoglutarate Aminotransferase (EC 2.6.1.1), encoded by WP_003129375.1 or PA14_RS17520 or PA14_RS21585 or WP_003110849.1 or PA14_RS28430 or WP_003142087.1 or PA14_RS29190 or WP_003135629.1.
- 4-hydroxy-2-oxoglutarate(2-) <-> glyoxylate + Pyruvate in the cytoplasm. 2-dehydro-3-deoxy-phosphogluconate aldolase (EC 4.1.2.14), encoded by ((PA14_RS09575 or PA14_RS09350) and (PA14_RS09350 or PA14_RS09575)) or PA14_RS09350 or PA14_RS09575.
- gamma-glutamyl-gamma-butyraldehyde + H2O + NADP+ <-> gamma-glutamyl-gamma aminobutyric acid + 2 H+ + NADPH in the cytoplasm. gamma-glutamyl-gamma aminobutyric acid dehydrogenase (EC 1.2.1.-), encoded by WP_003111187.1 or PA14_RS08550 or PA14_RS09645 or WP_003091393.1.
- gamma-glutamyl-gamma-butyraldehyde + H2O + NAD+ <-> gamma-glutamyl-gamma aminobutyric acid + 2 H+ + NADH in the cytoplasm. Gamma-glutamyl-gamma aminobutyric acid dehydrogenase, NAD (EC 1.2.1.-), encoded by WP_003111187.1 or PA14_RS08550 or PA14_RS09645 or WP_003091393.1.
- 5-Methylthio-5-deoxy-D-ribose 1-phosphate <-> 5-Methylthio-5-deoxy-D-ribulose 1-phosphate in the cytoplasm. 5-Methylthioribose-1-Phosphate Isomerase (EC 5.3.1.23), encoded by WP_003091449.1 or PA14_RS09410.
- 5-Methylthio-5-deoxy-D-ribulose 1-phosphate -> 2,3-diketo-5-methylthio-1-phosphopentane + H2O in the cytoplasm. 5-Methylthio-5-Deoxy-D-Ribulose 1-Phosphate Dehydratase (EC 4.2.1.109), encoded by PA14_RS17355.
- NADP+ + L-proline <-> 1-Pyrroline-5-carboxylate + 2 H+ + NADPH in the cytoplasm. L-ProlineNADP+ 5-oxidoreductase (EC 1.5.1.2), encoded by WP_003084546.1 or PA14_RS02090.
- NAD+ + L-proline -> 1-Pyrroline-5-carboxylate + 2 H+ + NADH in the cytoplasm. L-ProlineNAD+ 5-Oxidoreductase (EC 1.5.1.2, 1.5.99.8), encoded by WP_003084546.1 or PA14_RS02090.
- FAD + L-proline -> 1-Pyrroline-5-carboxylate + FADH2 + H+ in the cytoplasm. Proline Dehydrogenase (EC 1.5.-.-, 1.5.99.8), encoded by PA14_RS22050.
- trans-4-hydroxy-L-proline + FAD <-> L-1-Pyrroline-3-hydroxy-5-carboxylate + FADH2 + H+ in the cytoplasm. Proline dehydrogenase (trans-4-Hydroxy-L-proline) (EC 1.5.99.8), encoded by PA14_RS22050.
- L-proline <-> D-proline in the cytoplasm. proline racemase (EC 5.1.1.4), encoded by PA14_RS19435.

Subsystem: Arginine and proline metabolism